Thiamine metabolism - Bacillus velezensis AS43.3
KEGG pathway bamp00730
Organism: Bacillus velezensis AS43.3 (Prokaryotes > Bacteria > Bacilli > Bacillus)
The steps and any description are KEGG's general ones. This genome's genes are matched to them by orthology.
Class: Metabolism > Metabolism of cofactors and vitamins

[Thiamine biosynthesis, prokaryotes, AIR (+ DXP/glycine) => TMP/TPP (module M00895, complete in this genome)]
1. Sulfur-carrier protein => Adenylyl-[sulfur-carrier protein]. Sulfur-carrier protein + ATP <=> Adenylyl-[sulfur-carrier protein] + Diphosphate (R07459, EC 2.7.7.73). Catalysed by sulfur carrier protein ThiS adenylyltransferase: B938_05695.
2. Adenylyl-[sulfur-carrier protein] => Thiocarboxy-[sulfur-carrier protein]. [Enzyme]-S-sulfanylcysteine + Adenylyl-[sulfur-carrier protein] + Reduced acceptor <=> AMP + Thiocarboxy-[sulfur-carrier protein] + [Enzyme]-cysteine + Acceptor (R07461, EC 2.8.1.4). Catalysed by tRNA uracil 4-sulfurtransferase: B938_13720.
3. New starting compound: Glycine => Iminoglycine. Glycine + Oxygen <=> Iminoglycine + Hydrogen peroxide (R07463, EC 1.4.3.19). Catalysed by glycine oxidase: B938_05680.
4. 1-Deoxy-D-xylulose 5-phosphate + Iminoglycine + Thiocarboxy-[sulfur-carrier protein] => 2-[(2R,5Z)-2-Carboxy-4-methylthiazol-5(2H)-ylidene]ethyl phosphate. 1-Deoxy-D-xylulose 5-phosphate + Iminoglycine + Thiocarboxy-[sulfur-carrier protein] <=> 2-[(2R,5Z)-2-Carboxy-4-methylthiazol-5(2H)-ylidene]ethyl phosphate + Sulfur-carrier protein + 2 H2O (R10247, EC 2.8.1.10). Catalysed by thiazole synthase: thiG (B938_05690).
5. 2-[(2R,5Z)-2-Carboxy-4-methylthiazol-5(2H)-ylidene]ethyl phosphate <=> 2-(2-Carboxy-4-methylthiazol-5-yl)ethyl phosphate (R09977, EC 5.3.99.10). Catalysed by thiazole tautomerase (transcriptional regulator TenI): B938_05675.
6. New starting compound: Aminoimidazole ribotide => 4-Amino-2-methyl-5-(phosphooxymethyl)pyrimidine. Aminoimidazole ribotide + S-Adenosyl-L-methionine <=> 4-Amino-2-methyl-5-(phosphooxymethyl)pyrimidine + 5'-Deoxyadenosine + L-Methionine + Formate + CO (R03472, EC 4.1.99.17). Catalysed by phosphomethylpyrimidine synthase: B938_04280.
7. 4-Amino-2-methyl-5-(phosphooxymethyl)pyrimidine => 4-Amino-5-hydroxymethyl-2-methylpyrimidine diphosphate. ATP + 4-Amino-2-methyl-5-(phosphooxymethyl)pyrimidine <=> ADP + 4-Amino-5-hydroxymethyl-2-methylpyrimidine diphosphate (R04509, EC 2.7.4.7). Catalysed by hydroxymethylpyrimidine/phosphomethylpyrimidine kinase: B938_05700.
8. 4-Amino-5-hydroxymethyl-2-methylpyrimidine diphosphate + 2-(2-Carboxy-4-methylthiazol-5-yl)ethyl phosphate => Thiamin monophosphate. 4-Amino-5-hydroxymethyl-2-methylpyrimidine diphosphate + 2-(2-Carboxy-4-methylthiazol-5-yl)ethyl phosphate <=> Thiamin monophosphate + Diphosphate + CO2 (R10712, EC 2.5.1.3). Catalysed by thiamine-phosphate pyrophosphorylase: thiE (B938_18210).
9. Thiamin monophosphate => Thiamin diphosphate. ATP + Thiamin monophosphate <=> ADP + Thiamin diphosphate (R00617, EC 2.7.4.16). Catalysed by thiamine-monophosphate kinase: B938_02905.

[Thiamine salvage pathway, HMP/HET => TMP (module M00899, complete in this genome)]
1. 5-(2-Hydroxyethyl)-4-methylthiazole => 4-Methyl-5-(2-phosphooxyethyl)thiazole. ATP + 5-(2-Hydroxyethyl)-4-methylthiazole <=> ADP + 4-Methyl-5-(2-phosphooxyethyl)thiazole (R04448, EC 2.7.1.50). Catalysed by hydroxyethylthiazole kinase: B938_18215.
2. New starting compound: 4-Amino-5-hydroxymethyl-2-methylpyrimidine => 4-Amino-2-methyl-5-(phosphooxymethyl)pyrimidine. ATP + 4-Amino-5-hydroxymethyl-2-methylpyrimidine <=> ADP + 4-Amino-2-methyl-5-(phosphooxymethyl)pyrimidine (R03471, EC 2.7.1.49). Catalysed by hydroxymethylpyrimidine/phosphomethylpyrimidine kinase: B938_05700.
3. 4-Amino-2-methyl-5-(phosphooxymethyl)pyrimidine => 4-Amino-5-hydroxymethyl-2-methylpyrimidine diphosphate. Reaction R04509 (B938_05700), as in step 7 of module M00895.
4. 4-Amino-5-hydroxymethyl-2-methylpyrimidine diphosphate + 4-Methyl-5-(2-phosphooxyethyl)thiazole => Thiamin monophosphate. 4-Amino-5-hydroxymethyl-2-methylpyrimidine diphosphate + 4-Methyl-5-(2-phosphooxyethyl)thiazole <=> Diphosphate + Thiamin monophosphate (R03223, EC 2.5.1.3). Catalysed by thiamine-phosphate pyrophosphorylase: thiE.

[Further reactions]
* Thiamin monophosphate => Thiamine. Thiamin monophosphate + H2O <=> Thiamine + Orthophosphate (R02135, EC 3.1.3.1, 3.1.3.100). Catalysed by alkaline phosphatase: B938_04620; ribosome biogenesis GTPase / thiamine phosphate phosphatase: B938_08105.
* Thiamine => Thiamin diphosphate. ATP + Thiamine <=> AMP + Thiamin diphosphate (R00619, EC 2.7.6.2). Catalysed by thiamine pyrophosphokinase: B938_08115.
* Thiamin diphosphate => Thiamin monophosphate. Thiamin diphosphate + H2O <=> Thiamin monophosphate + Orthophosphate (R00615, EC 3.6.1.-). Catalysed by ribosome biogenesis GTPase / thiamine phosphate phosphatase: B938_08105.
* Thiamin diphosphate => Thiamin triphosphate. Thiamin diphosphate + ADP <=> Thiamin triphosphate + AMP (R11319, EC 2.7.4.3). Catalysed by adenylate kinase: adk (B938_00700).
* Thiamine => 4-Amino-5-hydroxymethyl-2-methylpyrimidine + 5-(2-Hydroxyethyl)-4-methylthiazole. Thiamine + H2O <=> 4-Amino-5-hydroxymethyl-2-methylpyrimidine + 5-(2-Hydroxyethyl)-4-methylthiazole + H+ (R02133, EC 3.5.99.2). Catalysed by thiaminase (transcriptional activator TenA): B938_05670.
* N-Formyl-4-amino-5-aminomethyl-2-methylpyrimidine => 4-Amino-5-aminomethyl-2-methylpyrimidine. N-Formyl-4-amino-5-aminomethyl-2-methylpyrimidine + H2O <=> 4-Amino-5-aminomethyl-2-methylpyrimidine + Formate (R11313, EC 3.5.1.-). Catalysed by formylaminopyrimidine deformylase: B938_07880.
* 4-Amino-5-aminomethyl-2-methylpyrimidine => 4-Amino-5-hydroxymethyl-2-methylpyrimidine. 4-Amino-5-aminomethyl-2-methylpyrimidine + H2O <=> 4-Amino-5-hydroxymethyl-2-methylpyrimidine + Ammonia (R09993, EC 3.5.99.2). Catalysed by thiaminase (transcriptional activator TenA): B938_05670.
* D-Glyceraldehyde 3-phosphate + Pyruvate => 1-Deoxy-D-xylulose 5-phosphate. Pyruvate + D-Glyceraldehyde 3-phosphate <=> 1-Deoxy-D-xylulose 5-phosphate + CO2 (R05636, EC 2.2.1.7). Catalysed by 1-deoxy-D-xylulose-5-phosphate synthase: B938_11690.
* [Enzyme]-cysteine + L-Cysteine => [Enzyme]-S-sulfanylcysteine. [Enzyme]-cysteine + L-Cysteine <=> [Enzyme]-S-sulfanylcysteine + L-Alanine (R07460, EC 2.8.1.7). Catalysed by cysteine desulfurase: B938_12725, B938_12885, B938_13725.

[Modules complete in this genome]
* Thiamine salvage pathway, HMP/HET => TMP (M00899)
* Thiamine biosynthesis, prokaryotes, AIR (+ DXP/glycine) => TMP/TPP (M00895)
